ethanol degradation I in an organism or community that the file does not name
Subsystem of filtered-Reactions.tbl (DriesClose/Validation-PaRMMoSaHN), a genome-scale metabolic model of an organism or community that the file does not name. It holds 17 reactions and 8 genes.

1. Ethanol:NAD+ oxidoreductase, EC 1.1.1.1
   NAD + Ethanol ⇌ H+ + NADH + Acetaldehyde  (cytosol)
   Genes: BPNJPA_00800

2. Glycerol:NAD+ oxidoreductase, EC 1.1.1.1
   NAD + Glycerol ⇌ H+ + NADH + D-Glyceraldehyde  (cytosol)
   Genes: BPNJPA_00280 or BPNJPA_00800 or BPNJPA_09320 or BPNJPA_12300

3. Retinol:NAD+ oxidoreductase, EC 1.1.1.1
   NAD + Retinol ⇌ H+ + NADH + Retinal  (cytosol)
   Genes: BPNJPA_00800

4. Propane-1,3-diol:NAD+ 1-oxidoreductase, EC 1.1.1.1
   H+ + NADH + Propanal ⇌ NAD + Optal  (cytosol)
   Genes: BPNJPA_00800 or BPNJPA_01710 or BPNJPA_01715 or BPNJPA_07535 or BPNJPA_14555

5. Phenylethylalcohol:NAD+ oxidoreductase, EC 1.1.1.1
   NAD + 2-phenylethanol ⇌ H+ + NADH + alpha-Tolualdehyde  (cytosol)
   Genes: BPNJPA_00800

6. 4-Hydroxyphenylethanol:NAD+ oxidoreductase, EC 1.1.1.1
   NAD + Tyrosol ⇌ H+ + NADH + 4-Hydroxyphenylacetaldehyde  (cytosol)
   Genes: BPNJPA_00800

7. rxn03282, EC 1.1.1.1
   NAD + 5beta-Cholestane-3alpha,7alpha,26-triol ⇌ H+ + NADH + 3alpha,7alpha-Dihydroxy-5beta-cholestan-26-al  (cytosol)
   Genes: BPNJPA_00800

8. 3,4-Dihydroxyphenylethyleneglycol:NAD+ oxidoreductase, EC 1.1.1.1
   NAD + 3,4-Dihydroxyphenylethyleneglycol ⇌ H+ + NADH + 3,4-Dihydroxymandelaldehyde  (cytosol)
   Genes: BPNJPA_00800

9. 3-Methylbutanol:NAD(P) oxidoreductase, EC 1.1.1.1
   NAD + Isoamyl alcohol ⇌ H+ + NADH + 3-Methylbutanal  (cytosol)
   Genes: BPNJPA_00800

10. 1-hydroxymethylnaphthalene:NAD+ oxidoreductase, EC 1.1.1.1
   NAD + 1-Naphthalenemethanol ⇌ H+ + NADH + 1-Naphthaldehyde  (cytosol)
   Genes: BPNJPA_00800

11. (2-naphthyl)methanol:NAD+ oxidoreductase, EC 1.1.1.1
   NAD + (2-Naphthyl)methanol ⇌ H+ + NADH + 2-Naphthaldehyde  (cytosol)
   Genes: BPNJPA_00800

12. Trichloroethanol:NAD+ oxidoreductase, EC 1.1.1.1
   H+ + NADH + Chloral hydrate → H2O + NAD + Trichloroethanol  (cytosol)
   Genes: BPNJPA_00800

13. alcophosphamide:NAD+ oxidoreductase, EC 1.1.1.1
   H+ + NADH + Aldophosphamide ⇌ NAD + Alcophosphamide  (cytosol)
   Genes: BPNJPA_00800

14. 2-phenyl-1,3-propanediol monocarbamate:NAD+ oxidoreductase, EC 1.1.1.1
   NAD + 2-Phenyl-1,3-propanediol monocarbamate ⇌ H+ + NADH + 3-Carbamoyl-2-phenylpropionaldehyde  (cytosol)
   Genes: BPNJPA_00800

15. 4-hydroxy-5-phenyltetrahydro-1,3-oxazin-2-one:NAD+ oxidoreductase, EC 1.1.1.1
   NAD + 4-Hydroxy-5-phenyltetrahydro-1,3-oxazin-2-one ⇌ H+ + NADH + 5-Phenyl-1,3-oxazinane-2,4-dione  (cytosol)
   Genes: BPNJPA_00800

16. trans-3-Chloro-2-propene-1-ol:NAD+ oxidoreductase, EC 1.1.1.1
   NAD + trans-3-Chloro-2-propene-1-ol ⇌ H+ + NADH + 3-Chloroallyl aldehyde  (cytosol)
   Genes: BPNJPA_00800

17. cis-3-Chloro-2-propene-1-ol:NAD+ oxidoreductase, EC 1.1.1.1
   NAD + cis-3-Chloro-2-propene-1-ol ⇌ H+ + NADH + cis-3-Chloroallyl aldehyde  (cytosol)
   Genes: BPNJPA_00800

Genes: BPNJPA_00800, BPNJPA_00280, BPNJPA_09320, BPNJPA_12300, BPNJPA_01710, BPNJPA_01715, BPNJPA_07535, BPNJPA_14555